Propanoate metabolism in an organism or community that the file does not name
Subsystem of FSW8-bin-2_model_KBase_model (celawson87/reverseEcology), a genome-scale metabolic model of an organism or community that the file does not name. It holds 7 reactions and 4 genes.
The model file names no subsystems; reactions are grouped by the subsystem or pathway that their identifiers have in BiGG, VMH, KEGG or MetaCyc, so a group may be only a fragment of its pathway.

1. (S)-2-Methyl-3-oxopropanoyl-CoA:pyruvate carboxyltransferase (rxn00678_c0), EC 2.1.3.1
   Pyruvate + D-methylmalonyl-CoA <-> Oxaloacetate + Propionyl-CoA  (cytosol_0)
   Genes: FSW8-bin-2.genome.CDS.2297

2. Malonyl CoA pyruvate carboxytransferase (rxn00258_c0), EC 2.1.3.1
   Pyruvate + Malonyl-CoA <-> Acetyl-CoA + Oxaloacetate  (cytosol_0)
   Genes: FSW8-bin-2.genome.CDS.2297

3. Propanoate:CoA ligase (ADP-forming) (rxn00669_c0), EC 6.2.1.13
   ATP + CoA + Propionate <-> ADP + Phosphate + Propionyl-CoA  (cytosol_0)
   Genes: FSW8-bin-2.genome.CDS.2122

4. 3 oxopropanoate NADP oxidoreductase CoA malonylating (rxn00532_c0), EC 1.2.1.-, 1.2.1.18, 1.2.1.75
   NADP + CoA + 3-Oxopropanoate <-> NADPH + H+ + Malonyl-CoA  (cytosol_0)
   Genes: FSW8-bin-2.genome.CDS.2133

5. ATP propanoate adenylyltransferase (rxn00986_c0), EC 6.2.1.1, 6.2.1.17
   PPi + Propionyladenylate -> ATP + Propionate  (cytosol_0)
   Genes: FSW8-bin-2.genome.CDS.2122

6. Propionyladenylate CoA propionyltransferase (rxn00675_c0), EC 6.2.1.1, 6.2.1.17
   CoA + Propionyladenylate -> AMP + H+ + Propionyl-CoA  (cytosol_0)
   Genes: FSW8-bin-2.genome.CDS.2122

7. 2-Hydroxybutyrate:NAD+ oxidoreductase (rxn00741_c0), EC 1.1.1.27
   NAD + 2-Hydroxybutyrate <-> NADH + H+ + 2-Oxobutyrate  (cytosol_0)
   Genes: FSW8-bin-2.genome.CDS.2225